akk_GCF_018847015.1 (Zhangjyfree/fast-mic-manuscript): 4-oxopentanoate degradation
Organism: an organism or community that the file does not name
10 reactions and 1 gene.

- ATP + CoA + Butyrate => PPi + H+ + AMP + Butyryl-CoA in the cytosol. Butanoate:CoA ligase (AMP-forming) (EC 6.2.1.2, 6.2.1.3), no gene assigned. KEGG R01176; MetaNetX MNXR106852.
- NADP + (R)-3-Hydroxyacyl-CoA <=> H+ + NADPH + 3-Oxoacyl-CoA in the cytosol. (3R)-3-Hydroxyacyl-CoA:NADP+ oxidoreductase (EC 1.1.1.36), encoded by NZ_CP072018_1_1371. KEGG R01779; MetaNetX MNXR107165.
- NAD + M_3_Hydroxybutyryl_CoA <=> 2 H+ + NADH + Acetoacetyl-CoA in the cytosol. 3_Hydroxybutyryl_CoA_reductase (EC 1.1.1.36), encoded by NZ_CP072018_1_1371.
- H+ + NADPH + Acetoacetyl-CoA => NADP + (R)-3-Hydroxybutanoyl-CoA in the cytosol. (R)-3-Hydroxybutanoyl-CoA:NADP+ oxidoreductase (EC 1.1.1.36), encoded by NZ_CP072018_1_1371. KEGG R01977; MetaNetX MNXR107256.
- 2 H+ + NADPH + Acetoacetyl-CoA => NADP + 3-Hydroxybutanoyl-CoA in the cytosol. (S)-3-Hydroxybutanoyl-CoA:NADP+ oxidoreductase (EC 1.1.1.36), encoded by NZ_CP072018_1_1371. KEGG R05576; MetaNetX MNXR109694.
- H+ + NADPH + 3-Oxodecanoyl-CoA <=> NADP + (R)-Hydroxydecanoyl-CoA in the cytosol. (3R)-3-Hydroxyacyl-CoA:NADP+ oxidoreductase (EC 1.1.1.36), encoded by NZ_CP072018_1_1371.
- H+ + NADPH + 3-Oxododecanoyl-CoA <=> NADP + (R)-3-Hydroxydodecanoyl-CoA in the cytosol. (R)-Hydroxyacyl-CoA:NADP oxidoreductase (EC 1.1.1.36), encoded by NZ_CP072018_1_1371.
- H+ + NADPH + 3-Oxotetradecanoyl-CoA <=> NADP + (R)-3-hydroxytetradecanoyl-coa in the cytosol. (3R)-3-Hydroxyacyl-CoA:NADP+ oxidoreductase (EC 1.1.1.36), encoded by NZ_CP072018_1_1371.
- H+ + NADPH + 3-Oxohexanoyl-CoA <=> NADP + (R)-Hydroxyhexanoyl-CoA in the cytosol. (3R)-3-Hydroxyacyl-CoA:NADP+ oxidoreductase (EC 1.1.1.36), encoded by NZ_CP072018_1_1371.
- H+ + NADPH + 3-Oxooctanoyl-CoA <=> NADP + (R)-Hydroxyoctanoyl-CoA in the cytosol. (3R)-3-Hydroxyacyl-CoA:NADP+ oxidoreductase (EC 1.1.1.36), encoded by NZ_CP072018_1_1371.